Dias2019 - GSM model of S. pneumoniae R6 (bgoli/cbmpy-web-curator): Pantothenate and CoA biosynthesis
Organism: an organism or community that the file does not name
8 reactions and 7 genes.

1. ATP+Pantothenate=>ADP+D-4'-Phosphopantothenate, EC 2.7.1.33
   ATP + Pantothenate → D-4'-Phosphopantothenate + ADP  (cytoplasmic)
   Genes: coaA

2. ATP+D-4'-Phosphopantothenate+L-Cysteine=>AMP+Diphosphate+(R)-4'-Phosphopantothenoyl-L-cysteine, EC 6.3.2.5
   ATP + D-4'-Phosphopantothenate + L-Cysteine → AMP + (R)-4'-Phosphopantothenoyl-L-cysteine + Diphosphate  (cytoplasmic)
   Genes: dfp-C-terminus

3. (R)-4'-Phosphopantothenoyl-L-cysteine=>Pantetheine4'-phosphate+CO2, EC 4.1.1.36
   (R)-4'-Phosphopantothenoyl-L-cysteine → Pantetheine 4'-phosphate + CO2  (cytoplasmic)
   Genes: dfp-C-terminus and dfp-N-terminus

4. ATP+Pantetheine4'-phosphate<=>Diphosphate+Dephospho-CoA, EC 2.7.7.3
   Pantetheine 4'-phosphate + ATP ⇌ Dephospho-CoA + Diphosphate  (cytoplasmic)
   Genes: coaD

5. ATP+Dephospho-CoA=>ADP+CoA, EC 2.7.1.24
   Dephospho-CoA + ATP → CoA + ADP  (cytoplasmic)
   Genes: coaE

6. CTP+D-4'-Phosphopantothenate+L-Cysteine=>CMP+Diphosphate+(R)-4'-Phosphopantothenoyl-L-cysteine, EC 6.3.2.5
   D-4'-Phosphopantothenate + CTP + L-Cysteine → CMP + (R)-4'-Phosphopantothenoyl-L-cysteine + Diphosphate  (cytoplasmic)
   Genes: dfp-C-terminus

7. 3-Methyl-2-oxobutanoicacid+L-Glutamate=>L-Valine+2-Oxoglutarate, EC 2.6.1.42, 2.6.1.6
   3-Methyl-2-oxobutanoic acid + L-Glutamate → L-Valine + 2-Oxoglutarate  (cytoplasmic)
   Genes: ilvE

8. Apo-[acyl-carrier-protein]+CoA=>Adenosine3,5-bisphosphate+Acyl-carrierprotein, EC 2.7.8.7
   CoA + Apo-[acyl-carrier-protein] → Acyl-carrier protein + Adenosine 3',5'-bisphosphate  (cytoplasmic)
   Genes: acpS

Genes: coaA, coaE, coaD, dfp-C-terminus, dfp-N-terminus, ilvE, acpS